Reactions with no subsystem in Komagataella phaffii GS115 (part 22 of 128)
Subsystem of modelPP_SOD (edkerk/pcSecYeastSpecies), a genome-scale metabolic model of Komagataella phaffii GS115. It holds 18082 reactions and 849 genes.

3641. uroporphyrinogen-III synthase (UPP3S_no_1_fwd)
   Hydroxymethylbilane → H2O + Uroporphyrinogen III  (cytoplasm)
   Genes: PAS_chr2-1_0533

3642. uroporphyrinogen decarboxylase (uroporphyrinogen III) (UPPDC1_no_1_fwd)
   4 H+ + Uroporphyrinogen III → 4 CO2 + Coproporphyrinogen III  (cytoplasm)
   Genes: PAS_chr3_0954

3643. coproporphyrinogen oxidase (O2 required) (CPPPGO_no_1_fwd)
   2 H+ + Oxygen + Coproporphyrinogen III → 2 H2O + 2 CO2 + Protoporphyrinogen IX  (cytoplasm)
   Genes: PAS_chr3_0943

3644. protoporphyrinogen oxidase, mitochondrial (PPPGOm_no_1_fwd)
   3 Oxygen + 2 Protoporphyrinogen IX → 6 H2O + 2 Protoporphyrin  (mitochondrion)
   Genes: PAS_chr4_0055

3645. Ferrochelatase, mitochondrial (FCLTm_no_1_fwd)
   Fe2+ + Protoporphyrin → 2 H+ + Protoheme  (mitochondrion)
   Genes: PAS_chr3_0264

3646. Heme O synthase, mitochondrial (HEMEOSm_no_1_fwd)
   H2O + Protoheme + Farnesyl diphosphate → Diphosphate + Heme O  (mitochondrion)
   Genes: PAS_chr1-3_0194

3647. Heme O monooxygenase, mitochondrial (HEMEOMOm_no_1_fwd)
   Oxygen + NADH + Heme O → H2O + H+ + NAD+ + Heme A  (mitochondrion)
   Genes: PAS_chr4_0449

3648. Heme O monooxygenase, mitochondrial (HEMEOMOm_no_2_fwd)
   Oxygen + NADH + Heme O → H2O + H+ + NAD+ + Heme A  (mitochondrion)
   Genes: PAS_chr3_0058

3649. Heme O monooxygenase, mitochondrial (HEMEOMOm_no_3_fwd)
   Oxygen + NADH + Heme O → H2O + H+ + NAD+ + Heme A  (mitochondrion)
   Genes: PAS_FragB_0042

3650. Cytochrome c apocytochrome-c-lyase (FICYTCS_no_1_fwd)
   Protoheme → Ferricytochrome c  (mitochondrion)
   Genes: PAS_chr2-2_0293 and PAS_chr2-2_0290

3651. proline oxidase (NAD), mitochondrial (PRO1xm_no_1_fwd)
   NAD+ + L-Proline → 2 H+ + NADH + 1-Pyrroline-5-carboxylate  (mitochondrion)
   Genes: PAS_chr1-3_0269

3652. ribokinase (RBK_no_1_fwd)
   ATP + D-Ribose → H+ + ADP + alpha-D-Ribose 5-phosphate  (cytoplasm)
   Genes: PAS_chr3_0604

3653. sphingoid base-phosphate phosphatase (sphinganine 1-phosphatase), endoplasmic reticulum (SBPP1er_no_1_fwd)
   H2O + Sphinganine 1-phosphate → Phosphate + Sphinganine  (endoplasmic reticulum)
   Genes: PAS_chr3_0597

3654. Squalene epoxidase, endoplasmic reticular (NAD) (SQLErx_no_1_fwd)
   H+ + Oxygen + Squalene + NADH → H2O + (S)-2,3-Epoxysqualene + NAD+  (endoplasmic reticulum)
   Genes: PAS_chr3_0124

3655. Squalene epoxidase, endoplasmic reticular (NAD) (SQLErx_no_2_fwd)
   H+ + Oxygen + Squalene + NADH → H2O + (S)-2,3-Epoxysqualene + NAD+  (endoplasmic reticulum)
   Genes: PAS_chr4_0953

3656. Squalene epoxidase, endoplasmic reticular (NAD) (SQLErx_no_3_fwd)
   H+ + Oxygen + Squalene + NADH → H2O + (S)-2,3-Epoxysqualene + NAD+  (endoplasmic reticulum)
   Genes: PAS_chr4_0737

3657. Squalene epoxidase, endoplasmic reticular (NAD) (SQLErx_no_4_fwd)
   H+ + Oxygen + Squalene + NADH → H2O + (S)-2,3-Epoxysqualene + NAD+  (endoplasmic reticulum)
   Genes: PAS_chr4_0149

3658. Squalene epoxidase, endoplasmic reticular (NADP) (SQLEr_no_1_fwd)
   H+ + Oxygen + Squalene + NADPH → H2O + (S)-2,3-Epoxysqualene + NADP  (endoplasmic reticulum)
   Genes: PAS_chr4_0806

3659. Squalene epoxidase, endoplasmic reticular (NADP) (SQLEr_no_2_fwd)
   H+ + Oxygen + Squalene + NADPH → H2O + (S)-2,3-Epoxysqualene + NADP  (endoplasmic reticulum)
   Genes: PAS_chr3_0124

3660. succinate dehydrogenase (ubiquinone-6), mitochondrial (SUCD3_u6m_no_1_fwd)
   Ubiquinone-6 + FADH2 → Ubiquinol-6 + FAD  (mitochondrion)
   Genes: PAS_chr3_1111 and PAS_chr2-2_0283 and PAS_chr4_0733 and PAS_chr1-4_0487 and PAS_chr3_0424

3661. threonyl-tRNA synthetase, mitochondrial (THRTRSm_no_1_fwd)
   ATP + L-Threonine + tRNA(Thr) → Diphosphate + AMP + L-Threonyl-tRNA(Thr)  (mitochondrion)
   Genes: PAS_chr2-1_0673

3662. thiamine diphosphokinase (TMDPK_no_1_fwd)
   ATP + Thiamine → H+ + AMP + Thiamine diphosphate  (cytoplasm)
   Genes: PAS_chr3_0052

3663. Tryptophanyl-tRNA synthetase, mitochondrial (TRPTRSm_no_1_fwd)
   ATP + L-Tryptophan + tRNA(Trp) → Diphosphate + AMP + L-Tryptophanyl-tRNA(Trp)  (mitochondrion)
   Genes: PAS_chr2-2_0245

3664. UMP kinase (UMPK_no_1_rvs)
   ADP + UDP → ATP + UMP  (cytoplasm)
   Genes: PAS_chr2-1_0543

3665. valyl-tRNA synthetase, mitochondrial (VALTRSm_no_1_fwd)
   ATP + L-Valine + tRNA(Val) → Diphosphate + AMP + L-Valyl-tRNA(Val)  (mitochondrion)
   Genes: PAS_chr3_0754

3666. xylulokinase (XYLK_no_1_fwd)
   ATP + D-Xylulose → H+ + ADP + D-Xylulose 5-phosphate  (cytoplasm)
   Genes: PAS_chr1-1_0280

3667. methylisocitrate lyase (MCITL2m_no_1_fwd)
   methylisocitrate → Pyruvate + Succinate  (mitochondrion)
   Genes: PAS_chr1-4_0338

3668. Alcohol oxidase (AOD_no_1_fwd)
   Oxygen + Methanol → H2O2 + Formaldehyde  (peroxisome)
   Genes: PAS_chr4_0821

3669. Dihydroxyacetone synthase (DAS_no_1_fwd)
   Formaldehyde + D-Xylulose 5-phosphate → Glyceraldehyde 3-phosphate + Dihydroxyacetone  (peroxisome)
   Genes: PAS_chr3_0832

3670. Dihydroxyacetone kinase (DHAKx_no_1_fwd)
   ATP + Dihydroxyacetone → H+ + ADP + Dihydroxyacetone phosphate  (peroxisome)
   Genes: PAS_chr3_0841

3671. fructose-bisphosphate aldolase (FBAx_no_1_rvs)
   Glyceraldehyde 3-phosphate + Dihydroxyacetone phosphate → D-Fructose 1,6-bisphosphate  (peroxisome)
   Genes: PAS_chr1-1_0072

3672. fructose-bisphosphate aldolase (FBAx_no_1_fwd)
   D-Fructose 1,6-bisphosphate → Glyceraldehyde 3-phosphate + Dihydroxyacetone phosphate  (peroxisome)
   Genes: PAS_chr1-1_0072

3673. fructose-bisphosphate aldolase (FBAx_no_2_rvs)
   Glyceraldehyde 3-phosphate + Dihydroxyacetone phosphate → D-Fructose 1,6-bisphosphate  (peroxisome)
   Genes: PAS_chr1-1_0319

3674. fructose-bisphosphate aldolase (FBAx_no_2_fwd)
   D-Fructose 1,6-bisphosphate → Glyceraldehyde 3-phosphate + Dihydroxyacetone phosphate  (peroxisome)
   Genes: PAS_chr1-1_0319

3675. Sedoheptulose 1,7-bisphosphate D-glyceraldehyde-3-phosphate-lyase (FBA3x_no_1_rvs)
   Dihydroxyacetone phosphate + D-Erythrose 4-phosphate → Sedoheptulose 1,7-bisphosphate  (peroxisome)
   Genes: PAS_chr1-1_0072

3676. Sedoheptulose 1,7-bisphosphate D-glyceraldehyde-3-phosphate-lyase (FBA3x_no_1_fwd)
   Sedoheptulose 1,7-bisphosphate → Dihydroxyacetone phosphate + D-Erythrose 4-phosphate  (peroxisome)
   Genes: PAS_chr1-1_0072

3677. Sedoheptulose 1,7-bisphosphate D-glyceraldehyde-3-phosphate-lyase (FBA3x_no_2_rvs)
   Dihydroxyacetone phosphate + D-Erythrose 4-phosphate → Sedoheptulose 1,7-bisphosphate  (peroxisome)
   Genes: PAS_chr1-1_0319

3678. Sedoheptulose 1,7-bisphosphate D-glyceraldehyde-3-phosphate-lyase (FBA3x_no_2_fwd)
   Sedoheptulose 1,7-bisphosphate → Dihydroxyacetone phosphate + D-Erythrose 4-phosphate  (peroxisome)
   Genes: PAS_chr1-1_0319

3679. Sedoheptulose 1,7-bisphosphate D-glyceraldehyde-3-phosphate-lyase (FBA3x_no_3_rvs)
   Dihydroxyacetone phosphate + D-Erythrose 4-phosphate → Sedoheptulose 1,7-bisphosphate  (peroxisome)
   Genes: PAS_chr2-2_0338

3680. Sedoheptulose 1,7-bisphosphate D-glyceraldehyde-3-phosphate-lyase (FBA3x_no_3_fwd)
   Sedoheptulose 1,7-bisphosphate → Dihydroxyacetone phosphate + D-Erythrose 4-phosphate  (peroxisome)
   Genes: PAS_chr2-2_0338

3681. transketolase (TKT2x_no_1_fwd)
   D-Xylulose 5-phosphate + D-Erythrose 4-phosphate → Glyceraldehyde 3-phosphate + D-Fructose 6-phosphate  (peroxisome)
   Genes: PAS_chr3_0834

3682. transketolase (TKT2x_no_1_rvs)
   Glyceraldehyde 3-phosphate + D-Fructose 6-phosphate → D-Xylulose 5-phosphate + D-Erythrose 4-phosphate  (peroxisome)
   Genes: PAS_chr3_0834

3683. transketolase (TKT2x_no_2_fwd)
   D-Xylulose 5-phosphate + D-Erythrose 4-phosphate → Glyceraldehyde 3-phosphate + D-Fructose 6-phosphate  (peroxisome)
   Genes: PAS_chr3_0832

3684. transketolase (TKT2x_no_2_rvs)
   Glyceraldehyde 3-phosphate + D-Fructose 6-phosphate → D-Xylulose 5-phosphate + D-Erythrose 4-phosphate  (peroxisome)
   Genes: PAS_chr3_0832

3685. ribulose 5-phosphate 3-epimerase (RPEx)
   D-Ribulose 5-phosphate ⇌ D-Xylulose 5-phosphate  (peroxisome)

3686. Dihydroxyacetone synthase (DAS_no_2_fwd)
   Formaldehyde + D-Xylulose 5-phosphate → Glyceraldehyde 3-phosphate + Dihydroxyacetone  (peroxisome)
   Genes: PAS_chr3_0834

3687. transketolase (TKT1x_no_1_rvs)
   Glyceraldehyde 3-phosphate + Sedoheptulose 7-phosphate → D-Xylulose 5-phosphate + alpha-D-Ribose 5-phosphate  (peroxisome)
   Genes: PAS_chr1-4_0150

3688. transketolase (TKT1x_no_1_fwd)
   D-Xylulose 5-phosphate + alpha-D-Ribose 5-phosphate → Glyceraldehyde 3-phosphate + Sedoheptulose 7-phosphate  (peroxisome)
   Genes: PAS_chr1-4_0150

3689. transketolase (TKT1x_no_2_rvs)
   Glyceraldehyde 3-phosphate + Sedoheptulose 7-phosphate → D-Xylulose 5-phosphate + alpha-D-Ribose 5-phosphate  (peroxisome)
   Genes: PAS_chr3_0834

3690. transketolase (TKT1x_no_2_fwd)
   D-Xylulose 5-phosphate + alpha-D-Ribose 5-phosphate → Glyceraldehyde 3-phosphate + Sedoheptulose 7-phosphate  (peroxisome)
   Genes: PAS_chr3_0834

3691. transketolase (TKT1x_no_3_rvs)
   Glyceraldehyde 3-phosphate + Sedoheptulose 7-phosphate → D-Xylulose 5-phosphate + alpha-D-Ribose 5-phosphate  (peroxisome)
   Genes: PAS_chr3_0832

3692. transketolase (TKT1x_no_3_fwd)
   D-Xylulose 5-phosphate + alpha-D-Ribose 5-phosphate → Glyceraldehyde 3-phosphate + Sedoheptulose 7-phosphate  (peroxisome)
   Genes: PAS_chr3_0832

3693. ribose-5-phosphate isomerase (RPIx_no_1_fwd)
   alpha-D-Ribose 5-phosphate → D-Ribulose 5-phosphate  (peroxisome)
   Genes: PAS_chr4_0212

3694. ribose-5-phosphate isomerase (RPIx_no_1_rvs)
   D-Ribulose 5-phosphate → alpha-D-Ribose 5-phosphate  (peroxisome)
   Genes: PAS_chr4_0212

3695. ribose-5-phosphate isomerase (RPIx_no_2_fwd)
   alpha-D-Ribose 5-phosphate → D-Ribulose 5-phosphate  (peroxisome)
   Genes: PAS_chr4_0213

3696. ribose-5-phosphate isomerase (RPIx_no_2_rvs)
   D-Ribulose 5-phosphate → alpha-D-Ribose 5-phosphate  (peroxisome)
   Genes: PAS_chr4_0213

3697. Sedoheptulose bisphosphatase (SHBPH_no_1_fwd)
   H2O + Sedoheptulose 1,7-bisphosphate → Phosphate + Sedoheptulose 7-phosphate  (peroxisome)
   Genes: PAS_chr2-2_0177

3698. fructose-bisphosphatase (FBPx_no_1_fwd)
   H2O + D-Fructose 1,6-bisphosphate → Phosphate + D-Fructose 6-phosphate  (peroxisome)
   Genes: PAS_chr3_0868

3699. Alcohol oxidase (AOD_no_2_fwd)
   Oxygen + Methanol → H2O2 + Formaldehyde  (peroxisome)
   Genes: PAS_chr4_0152

3700. alcohol dehydrogenase, reverse rxn (acetaldehyde -> ethanol), mitochondrial (ALCD2irm_no_1_fwd)
   H+ + NADH + Acetaldehyde → NAD+ + Ethanol  (mitochondrion)
   Genes: PAS_chr2-1_0472

3701. phosphatidylserine decarboxylase, yeast-specific, Golgi (PSERDg_PP_no_1_fwd)
   H+ + phosphatidylserine, yeast-specific → CO2 + phosphatidylethanolamine, yeast-specific  (Golgi)
   Genes: PAS_chr3_1127

3702. L-Lactaldehyde:NADP+ 1-oxidoreductase (LALDO3_no_1_fwd)
   H+ + NADPH + Methylglyoxal → NADP + L-Lactaldehyde  (cytoplasm)
   Genes: PAS_chr3_0744

3703. lactaldehyde dehydrogenase (LCAD)
   H2O + NAD+ + L-Lactaldehyde → 2 H+ + NADH + L-Lactate  (cytoplasm)

3704. L-Lactaldehyde:NADP+ 1-oxidoreductase (LALDO3_no_2_fwd)
   H+ + NADPH + Methylglyoxal → NADP + L-Lactaldehyde  (cytoplasm)
   Genes: PAS_chr4_0336

3705. D-arabitol dehydrogenase (D-ribulose-forming) (DABTDHR_no_1_fwd)
   H+ + NADPH + D-ribulose → NADP + D-Arabitol  (cytoplasm)
   Genes: PAS_chr4_0433

3706. DAGL_PP_no_2_fwd_complex_formation
   PAS_chr2-1_0794_folding → DAGL_PP_no_2_fwd_complex  (cytoplasm)

3707. MAGL_PP_no_2_fwd_complex_formation
   PAS_chr2-1_0794_folding → MAGL_PP_no_2_fwd_complex  (cytoplasm)

3708. CTPS2_no_1_fwd_complex_formation
   PAS_chr4_0994_folding → CTPS2_no_1_fwd_complex  (cytoplasm)

3709. HPROb_no_1_fwd_complex_formation
   PAS_chr4_0398_folding → HPROb_no_1_fwd_complex  (cytoplasm)

3710. P5CR_no_1_fwd_complex_formation
   PAS_chr4_0398_folding → P5CR_no_1_fwd_complex  (cytoplasm)

3711. RNDR1n_no_1_fwd_complex_formation
   PAS_chr4_0284_folding → RNDR1n_no_1_fwd_complex  (cytoplasm)

3712. RNDR2n_no_1_fwd_complex_formation
   PAS_chr4_0284_folding → RNDR2n_no_1_fwd_complex  (cytoplasm)

3713. RNDR3n_no_1_fwd_complex_formation
   PAS_chr4_0284_folding → RNDR3n_no_1_fwd_complex  (cytoplasm)

3714. RNDR4n_no_1_fwd_complex_formation
   PAS_chr4_0284_folding → RNDR4n_no_1_fwd_complex  (cytoplasm)

3715. RNTR1_no_1_fwd_complex_formation
   PAS_chr4_0284_folding → RNTR1_no_1_fwd_complex  (cytoplasm)

3716. RNTR2_no_1_fwd_complex_formation
   PAS_chr4_0284_folding → RNTR2_no_1_fwd_complex  (cytoplasm)

3717. RNTR3_no_1_fwd_complex_formation
   PAS_chr4_0284_folding → RNTR3_no_1_fwd_complex  (cytoplasm)

3718. RNTR4_no_1_fwd_complex_formation
   PAS_chr4_0284_folding → RNTR4_no_1_fwd_complex  (cytoplasm)

3719. THIORDXi_no_1_fwd_complex_formation
   PAS_chr2-2_0220_folding → THIORDXi_no_1_fwd_complex  (cytoplasm)

3720. THIORDXi_no_2_fwd_complex_formation
   PAS_chr4_0284_folding → THIORDXi_no_2_fwd_complex  (cytoplasm)

3721. TRDRm_no_2_fwd_complex_formation
   PAS_chr4_0284_folding → TRDRm_no_2_fwd_complex  (cytoplasm)

3722. THIORDXm_no_1_fwd_complex_formation
   PAS_chr4_0284_folding → THIORDXm_no_1_fwd_complex  (cytoplasm)

3723. THIORDXm_no_1_rvs_complex_formation
   PAS_chr4_0284_folding → THIORDXm_no_1_rvs_complex  (cytoplasm)

3724. THIORDXni_no_1_fwd_complex_formation
   PAS_chr4_0284_folding → THIORDXni_no_1_fwd_complex  (cytoplasm)

3725. THIORDXp_no_1_fwd_complex_formation
   PAS_chr4_0284_folding → THIORDXp_no_1_fwd_complex  (cytoplasm)

3726. THIORDXp_no_1_rvs_complex_formation
   PAS_chr4_0284_folding → THIORDXp_no_1_rvs_complex  (cytoplasm)

3727. GLYO_no_1_fwd_complex_formation
   PAS_chr3_1033_folding → GLYO_no_1_fwd_complex  (cytoplasm)

3728. MAOX_no_3_fwd_complex_formation
   PAS_chr1-4_0441_folding → MAOX_no_3_fwd_complex  (cytoplasm)

3729. P5CRm_no_1_fwd_complex_formation
   PAS_chr4_0398_folding → P5CRm_no_1_fwd_complex  (cytoplasm)

3730. PROTRSm_no_1_fwd_complex_formation
   PAS_chr1-1_0391_folding → PROTRSm_no_1_fwd_complex  (cytoplasm)

3731. AGL_PP_no_2_fwd_complex_formation
   PAS_chr2-1_0794_folding → AGL_PP_no_2_fwd_complex  (cytoplasm)

3732. PAL_PP_no_2_fwd_complex_formation
   PAS_chr2-1_0794_folding → PAL_PP_no_2_fwd_complex  (cytoplasm)

3733. 13DAMPPO_no_3_fwd_complex_formation
   PAS_chr1-4_0441_folding → 13DAMPPO_no_3_fwd_complex  (cytoplasm)

3734. PAOX_no_3_fwd_complex_formation
   PAS_chr1-4_0441_folding → PAOX_no_3_fwd_complex  (cytoplasm)

3735. CTPS1_no_1_fwd_complex_formation
   PAS_chr4_0994_folding → CTPS1_no_1_fwd_complex  (cytoplasm)

3736. GTHO_no_3_fwd_complex_formation
   PAS_chr3_1011_folding → GTHO_no_3_fwd_complex  (cytoplasm)

3737. GTHOm_no_2_fwd_complex_formation
   PAS_chr3_1011_folding → GTHOm_no_2_fwd_complex  (cytoplasm)

3738. HPROa_no_1_fwd_complex_formation
   PAS_chr4_0398_folding → HPROa_no_1_fwd_complex  (cytoplasm)

3739. PAPSR_no_1_fwd_complex_formation
   PAS_chr4_0284_folding → PAPSR_no_1_fwd_complex  (cytoplasm)

3740. PROTRS_no_2_fwd_complex_formation
   PAS_chr1-1_0391_folding → PROTRS_no_2_fwd_complex  (cytoplasm)

3741. RNDR3_no_1_fwd_complex_formation
   PAS_chr4_0284_folding → RNDR3_no_1_fwd_complex  (cytoplasm)

3742. RNDR4_no_1_fwd_complex_formation
   PAS_chr4_0284_folding → RNDR4_no_1_fwd_complex  (cytoplasm)

3743. SACCD2_no_1_fwd_complex_formation
   PAS_chr1-1_0447_folding → SACCD2_no_1_fwd_complex  (cytoplasm)

3744. SACCD2_no_1_rvs_complex_formation
   PAS_chr1-1_0447_folding → SACCD2_no_1_rvs_complex  (cytoplasm)

3745. TRDR_no_2_fwd_complex_formation
   PAS_chr4_0284_folding → TRDR_no_2_fwd_complex  (cytoplasm)

3746. TAGL_PP_no_6_fwd_complex_formation
   PAS_chr2-1_0794_folding → TAGL_PP_no_6_fwd_complex  (cytoplasm)

3747. PAS_FragB_0009 folding into m (PAS_FragB_0009_folding_m)
   PAS_FragB_0009_peptide → PAS_FragB_0009_folding  (mitochondrion)

3748. PAS_FragB_0009 Misfolding (PAS_FragB_0009_misfold_m)
   PAS_FragB_0009_folding → PAS_FragB_0009_misfolding  (mitochondrion)

3749. PAS_FragB_0009 Misfolding (PAS_FragB_0009_degradation_misfolding_m)
   PAS_FragB_0009_misfolding → PAS_FragB_0009_subunit  (mitochondrion)

3750. PAS_FragB_0019 folding into n (PAS_FragB_0019_folding_n)
   PAS_FragB_0019_peptide → PAS_FragB_0019_folding  (nucleus)

3751. PAS_FragB_0019 Misfolding (PAS_FragB_0019_misfold_n)
   PAS_FragB_0019_folding → PAS_FragB_0019_misfolding  (nucleus)

3752. PAS_FragB_0019 Misfolding (PAS_FragB_0019_degradation_misfolding_n)
   PAS_FragB_0019_misfolding → PAS_FragB_0019_subunit  (nucleus)

3753. PAS_FragB_0040_degradation_misfolding_c
   PAS_FragB_0040_misfolding → PAS_FragB_0040_subunit  (cytoplasm)

3754. r_PAS_FragB_0040_subunit_degradation
   687 H2O + 687 ATP + PAS_FragB_0040_subunit → 687 H+ + 687 Phosphate + 19 L-Glutamine + 39 L-Glutamate + 687 ADP + 8 L-Methionine + 45 L-Serine + 39 L-Alanine + 30 L-Aspartate + 31 Glycine + 24 L-Asparagine + 31 L-Arginine + 2 L-Tryptophan + 26 L-Phenylalanine + 26 L-Lysine + 19 L-Tyrosine + 15 L-Threonine + 8 L-Cysteine + 63 L-Leucine + 13 L-Histidine + 34 L-Valine + 22 L-Proline + 36 L-Isoleucine  (cytoplasm)

3755. PAS FragB 0040 OG M1 M8 GLNG Golgi N linked glycosylation I sec Och1p complex (PAS_FragB_0040_GLNG_Golgi_N_linked_glycosylation_I_sec_Och1p_complex)
   GDP-D-mannose + PAS_FragB_0040_OG_M1_M8 → GDP + PAS_FragB_0040_OG_M1_M8_GNG_G1  (Golgi)

3756. PAS FragB 0040 OG M1 M8 GLNG Golgi N linked glycosylation II sec MPOLI complex (PAS_FragB_0040_GLNG_Golgi_N_linked_glycosylation_II_sec_MPOLI_complex)
   1.8 GDP-D-mannose + PAS_FragB_0040_OG_M1_M8_GNG_G1 → 1.8 GDP + PAS_FragB_0040_OG_M1_M8_GNG_G2  (Golgi)

3757. PAS FragB 0040 OG M1 M8 GLNG Golgi N linked glycosylation III sec MPoLII complex (PAS_FragB_0040_GLNG_Golgi_N_linked_glycosylation_III_sec_MPoLII_complex)
   6 GDP-D-mannose + PAS_FragB_0040_OG_M1_M8_GNG_G2 → 6 GDP + PAS_FragB_0040_OG_M1_M8_GNG_G3  (Golgi)

3758. PAS FragB 0040 OG M1 M8 GLNG Golgi N linked glycosylation II sec Mnn2pA complex (PAS_FragB_0040_GLNG_Golgi_N_linked_glycosylation_II_sec_Mnn2pA_complex)
   0.2 GDP-D-mannose + PAS_FragB_0040_OG_M1_M8_GNG_G3 → 0.2 GDP + PAS_FragB_0040_OG_M1_M8_GNG_G4  (Golgi)

3759. PAS FragB 0040 OG M1 M8 GNG G4 GLOG Golgi O linked manosylation I sec KTR complex (PAS_FragB_0040_GLOG_Golgi_O_linked_manosylation_I_sec_KTR_complex)
   2 GDP-D-mannose + PAS_FragB_0040_OG_M1_M8_GNG_G4 → 2 GDP + PAS_FragB_0040_OG_M1_M8_GNG_G4_GOG_G1  (Golgi)

3760. PAS_FragB_0040_OG_M1_M8_GNG_G4_GOG_G1 Mature (PAS_FragB_0040_Mature)
   PAS_FragB_0040_OG_M1_M8_GNG_G4_GOG_G1 → PAS_FragB_0040_OG_M1_M8_GNG_G4_GOG_G1_mature  (Golgi)

3761. PAS FragB 0040 OG M1 M8 GLNG Golgi N linked glycosylation II sec Mnn2pB complex (PAS_FragB_0040_GLNG_Golgi_N_linked_glycosylation_II_sec_Mnn2pB_complex)
   0.2 GDP-D-mannose + PAS_FragB_0040_OG_M1_M8_GNG_G3 → 0.2 GDP + PAS_FragB_0040_OG_M1_M8_GNG_G4  (Golgi)

3762. PAS FragB 0040 OG M1 M8 GLNG Golgi N linked glycosylation II sec Mnn2pC complex (PAS_FragB_0040_GLNG_Golgi_N_linked_glycosylation_II_sec_Mnn2pC_complex)
   0.2 GDP-D-mannose + PAS_FragB_0040_OG_M1_M8_GNG_G3 → 0.2 GDP + PAS_FragB_0040_OG_M1_M8_GNG_G4  (Golgi)

3763. PAS_FragB_0040_OG_M1_M8_GNG_G4_GOG_G1_mature_GLER3_final demand (PAS_FragB_0040_GLER3_Final_demand)
   PAS_FragB_0040_mature → PAS_FragB_0040_folding  (endoplasmic reticulum)

3764. PAS_FragB_0042 folding into m (PAS_FragB_0042_folding_m)
   PAS_FragB_0042_peptide → PAS_FragB_0042_folding  (mitochondrion)

3765. PAS_FragB_0042 Misfolding (PAS_FragB_0042_misfold_m)
   PAS_FragB_0042_folding → PAS_FragB_0042_misfolding  (mitochondrion)

3766. PAS_FragB_0042 Misfolding (PAS_FragB_0042_degradation_misfolding_m)
   PAS_FragB_0042_misfolding → PAS_FragB_0042_subunit  (mitochondrion)

3767. PAS_FragB_0053 folding into m (PAS_FragB_0053_folding_m)
   PAS_FragB_0053_peptide → PAS_FragB_0053_folding  (mitochondrion)

3768. PAS_FragB_0053 Misfolding (PAS_FragB_0053_misfold_m)
   PAS_FragB_0053_folding → PAS_FragB_0053_misfolding  (mitochondrion)

3769. PAS_FragB_0053 Misfolding (PAS_FragB_0053_degradation_misfolding_m)
   PAS_FragB_0053_misfolding → PAS_FragB_0053_subunit  (mitochondrion)

3770. PAS c034 0024 ERAD misfold sec Kar2p complex (PAS_c034_0024_misfold_ERAD_sec_Kar2p_complex)
   16 ATP + 16 H2O + PAS_c034_0024 → 16 ADP + 16 Phosphate + 16 H+ + PAS_c034_0024_misf  (endoplasmic reticulum)

3771. PAS_c034_0024_ERAD2B
   PAS_c034_0024_misf → PAS_c034_0024_misf_G1  (endoplasmic reticulum)

3772. PAS_c034_0024_ER no real function3 (PAS_c034_0024_ERAD3B)
   PAS_c034_0024_misf_G1 → PAS_c034_0024_misf_G2  (endoplasmic reticulum)

3773. PAS_c034_0024_ER no real function4 (PAS_c034_0024_ERAD4B)
   PAS_c034_0024_misf_G2 → PAS_c034_0024_misf_G3  (endoplasmic reticulum)

3774. PAS c034 0024 GPImisfoldII (PAS_c034_0024_ERAD5B)
   PAS_c034_0024_misf_G3 → PAS_c034_0024_misf_G4  (endoplasmic reticulum)

3775. PAS_c034_0024_Survaliancecplx formation of misfoled protein_Yos9p_Hrd3p_Hrd1p_Usa1p_Der1p (PAS_c034_0024_ERADL_sec_Ubc6p_Ubc7p_Yos9p_Hrd1p_Hrd3p_Der1p_Usa1p_complex)
   PAS_c034_0024_misf_G4 → PAS_c034_0024_misf_G5  (endoplasmic reticulum)

3776. PAS_c034_0024_cycle_accumulation
   PAS_c034_0024_misf → PAS_c034_0024_misf2  (endoplasmic reticulum)

3777. PAS c034 0024 cycle accumulation sec acc kar2p complex (PAS_c034_0024_cycle_accumulation_sec_acc_Kar2p_complex)
   160 ATP + 160 H2O + PAS_c034_0024_misf2 → 160 ADP + 160 Phosphate + 160 H+ + PAS_c034_0024_misfolding_acc  (endoplasmic reticulum)

3778. PAS c034 0024 ERAD sec Dsk2p Rad23p Uba1p complex (PAS_c034_0024_ERAD7C_sec_Dsk2p_Rad23p_Uba1p_complex)
   PAS_c034_0024_misf_G6 → PAS_c034_0024_misfolding  (cytoplasm)

3779. PAS_c034_0024_degradation_misfolding_c
   PAS_c034_0024_misfolding → PAS_c034_0024_subunit  (cytoplasm)

3780. r_PAS_c034_0024_subunit_degradation
   822 H2O + 822 ATP + PAS_c034_0024_subunit → 822 H+ + 822 Phosphate + 18 L-Glutamine + 41 L-Glutamate + 822 ADP + 19 L-Methionine + 44 L-Serine + 49 L-Alanine + 28 L-Aspartate + 37 Glycine + 28 L-Asparagine + 34 L-Arginine + 24 L-Tryptophan + 40 L-Phenylalanine + 29 L-Lysine + 28 L-Tyrosine + 33 L-Threonine + 6 L-Cysteine + 58 L-Leucine + 9 L-Histidine + 34 L-Valine + 24 L-Proline + 51 L-Isoleucine  (cytoplasm)

3781. PAS_c034_0024_COPII_TransM_ERGL1B_sec_Sec12p_Sar1p_Sec23p_Sec24p_Bet1p_Bos1p_complex Pre budding complex forming for soluble proteins (PAS_c034_0024_COPII_TransM_ERGL1B_sec_Sec12p_Sar1p_Sec23p_Sec24p_Bet1p_Bos1p_complex)
   H2O + GTP + PAS_c034_0024 → Phosphate + H+ + GDP + PAS_c034_0024_COP_coated  (endoplasmic reticulum)

3782. PAS_c034_0024_COPII_TransM_ERGL1B_sec_Sec12p_Sar1p_Shl23p_Lst1p_Bet1p_Bos1p_complex Pre budding complex forming for soluble proteins (PAS_c034_0024_COPII_TransM_ERGL1B_sec_Sec12p_Sar1p_Shl23p_Lst1p_Bet1p_Bos1p_complex)
   H2O + GTP + PAS_c034_0024 → Phosphate + H+ + GDP + PAS_c034_0024_COP_coated  (endoplasmic reticulum)

3783. PAS_c034_0024 Mature (PAS_c034_0024_Mature)
   PAS_c034_0024 → PAS_c034_0024_mature  (Golgi)

3784. PAS c034 0025 ERAD misfold sec Kar2p complex (PAS_c034_0025_misfold_ERAD_sec_Kar2p_complex)
   7 ATP + 7 H2O + PAS_c034_0025 → 7 ADP + 7 Phosphate + 7 H+ + PAS_c034_0025_misf  (endoplasmic reticulum)

3785. PAS_c034_0025_ERAD2B
   PAS_c034_0025_misf → PAS_c034_0025_misf_G1  (endoplasmic reticulum)

3786. PAS_c034_0025_ER no real function3 (PAS_c034_0025_ERAD3B)
   PAS_c034_0025_misf_G1 → PAS_c034_0025_misf_G2  (endoplasmic reticulum)

3787. PAS_c034_0025_ER no real function4 (PAS_c034_0025_ERAD4B)
   PAS_c034_0025_misf_G2 → PAS_c034_0025_misf_G3  (endoplasmic reticulum)

3788. PAS c034 0025 GPImisfoldII (PAS_c034_0025_ERAD5B)
   PAS_c034_0025_misf_G3 → PAS_c034_0025_misf_G4  (endoplasmic reticulum)

3789. PAS c034 0025 sec Ubc6p Ubc7p Hrd1p Hrd3p Der1p complex (PAS_c034_0025_ERADM_sec_Ubc6p_Ubc7p_Hrd1p_Hrd3p_Der1p_complex)
   PAS_c034_0025_misf_G4 → PAS_c034_0025_misf_G5  (endoplasmic reticulum)

3790. PAS_c034_0025_ERADM2_sec_Ubc6p_Ubc7p_Doa10p_complex
   PAS_c034_0025_misf_G4 → PAS_c034_0025_misf_G5  (endoplasmic reticulum)

3791. PAS_c034_0025_cycle_accumulation
   PAS_c034_0025_misf → PAS_c034_0025_misf2  (endoplasmic reticulum)

3792. PAS c034 0025 cycle accumulation sec acc kar2p complex (PAS_c034_0025_cycle_accumulation_sec_acc_Kar2p_complex)
   70 ATP + 70 H2O + PAS_c034_0025_misf2 → 70 ADP + 70 Phosphate + 70 H+ + PAS_c034_0025_misfolding_acc  (endoplasmic reticulum)

3793. PAS c034 0025 ERAD sec Dsk2p Rad23p Uba1p complex (PAS_c034_0025_ERAD7C_sec_Dsk2p_Rad23p_Uba1p_complex)
   PAS_c034_0025_misf_G6 → PAS_c034_0025_misfolding  (cytoplasm)

3794. PAS_c034_0025_degradation_misfolding_c
   PAS_c034_0025_misfolding → PAS_c034_0025_subunit  (cytoplasm)

3795. r_PAS_c034_0025_subunit_degradation
   354 H2O + 354 ATP + PAS_c034_0025_subunit → 354 H+ + 354 Phosphate + 5 L-Glutamine + 16 L-Glutamate + 354 ADP + 8 L-Methionine + 14 L-Serine + 8 L-Alanine + 8 L-Aspartate + 17 Glycine + 13 L-Asparagine + 10 L-Arginine + 9 L-Tryptophan + 25 L-Phenylalanine + 14 L-Lysine + 22 L-Tyrosine + 20 L-Threonine + 2 L-Cysteine + 32 L-Leucine + 6 L-Histidine + 14 L-Valine + 7 L-Proline + 24 L-Isoleucine  (cytoplasm)

3796. PAS_c034_0025_COPII_TransM_ERGL1B_sec_Sec12p_Sar1p_Sec23p_Sec24p_Bet1p_Bos1p_complex Pre budding complex forming for soluble proteins (PAS_c034_0025_COPII_TransM_ERGL1B_sec_Sec12p_Sar1p_Sec23p_Sec24p_Bet1p_Bos1p_complex)
   H2O + GTP + PAS_c034_0025 → Phosphate + H+ + GDP + PAS_c034_0025_COP_coated  (endoplasmic reticulum)

3797. PAS_c034_0025_COPII_TransM_ERGL1B_sec_Sec12p_Sar1p_Shl23p_Lst1p_Bet1p_Bos1p_complex Pre budding complex forming for soluble proteins (PAS_c034_0025_COPII_TransM_ERGL1B_sec_Sec12p_Sar1p_Shl23p_Lst1p_Bet1p_Bos1p_complex)
   H2O + GTP + PAS_c034_0025 → Phosphate + H+ + GDP + PAS_c034_0025_COP_coated  (endoplasmic reticulum)

3798. PAS_c034_0025 Mature (PAS_c034_0025_Mature)
   PAS_c034_0025 → PAS_c034_0025_mature  (Golgi)

3799. PAS_c034_0037_degradation_misfolding_c
   PAS_c034_0037_misfolding → PAS_c034_0037_subunit  (cytoplasm)

3800. r_PAS_c034_0037_subunit_degradation
   514 H2O + 514 ATP + PAS_c034_0037_subunit → 514 H+ + 514 Phosphate + 12 L-Glutamine + 13 L-Glutamate + 514 ADP + 6 L-Methionine + 33 L-Serine + 25 L-Alanine + 17 L-Aspartate + 16 Glycine + 19 L-Asparagine + 16 L-Arginine + 9 L-Tryptophan + 30 L-Phenylalanine + 14 L-Lysine + 18 L-Tyrosine + 18 L-Threonine + 5 L-Cysteine + 55 L-Leucine + 9 L-Histidine + 32 L-Valine + 16 L-Proline + 34 L-Isoleucine  (cytoplasm)

3801. PAS c034 0037 M8 GLNG Golgi N linked glycosylation I sec Och1p complex (PAS_c034_0037_GLNG_Golgi_N_linked_glycosylation_I_sec_Och1p_complex)
   2 GDP-D-mannose + PAS_c034_0037_M8 → 2 GDP + PAS_c034_0037_M8_GNG_G1  (Golgi)

3802. PAS c034 0037 M8 GLNG Golgi N linked glycosylation II sec MPOLI complex (PAS_c034_0037_GLNG_Golgi_N_linked_glycosylation_II_sec_MPOLI_complex)
   3.6 GDP-D-mannose + PAS_c034_0037_M8_GNG_G1 → 3.6 GDP + PAS_c034_0037_M8_GNG_G2  (Golgi)

3803. PAS c034 0037 M8 GLNG Golgi N linked glycosylation III sec MPoLII complex (PAS_c034_0037_GLNG_Golgi_N_linked_glycosylation_III_sec_MPoLII_complex)
   12 GDP-D-mannose + PAS_c034_0037_M8_GNG_G2 → 12 GDP + PAS_c034_0037_M8_GNG_G3  (Golgi)

3804. PAS c034 0037 M8 GLNG Golgi N linked glycosylation II sec Mnn2pA complex (PAS_c034_0037_GLNG_Golgi_N_linked_glycosylation_II_sec_Mnn2pA_complex)
   0.4 GDP-D-mannose + PAS_c034_0037_M8_GNG_G3 → 0.4 GDP + PAS_c034_0037_M8_GNG_G4  (Golgi)

3805. PAS_c034_0037_M8_GNG_G4 Mature (PAS_c034_0037_Mature)
   PAS_c034_0037_M8_GNG_G4 → PAS_c034_0037_M8_GNG_G4_mature  (Golgi)

3806. PAS c034 0037 M8 GLNG Golgi N linked glycosylation II sec Mnn2pB complex (PAS_c034_0037_GLNG_Golgi_N_linked_glycosylation_II_sec_Mnn2pB_complex)
   0.4 GDP-D-mannose + PAS_c034_0037_M8_GNG_G3 → 0.4 GDP + PAS_c034_0037_M8_GNG_G4  (Golgi)

3807. PAS c034 0037 M8 GLNG Golgi N linked glycosylation II sec Mnn2pC complex (PAS_c034_0037_GLNG_Golgi_N_linked_glycosylation_II_sec_Mnn2pC_complex)
   0.4 GDP-D-mannose + PAS_c034_0037_M8_GNG_G3 → 0.4 GDP + PAS_c034_0037_M8_GNG_G4  (Golgi)

3808. PAS_c121_0002_degradation_misfolding_c
   PAS_c121_0002_misfolding → PAS_c121_0002_subunit  (cytoplasm)

3809. r_PAS_c121_0002_subunit_degradation
   581 H2O + 581 ATP + PAS_c121_0002_subunit → 581 H+ + 581 Phosphate + 12 L-Glutamine + 34 L-Glutamate + 581 ADP + 7 L-Methionine + 34 L-Serine + 26 L-Alanine + 27 L-Aspartate + 18 Glycine + 16 L-Asparagine + 27 L-Arginine + 2 L-Tryptophan + 31 L-Phenylalanine + 28 L-Lysine + 17 L-Tyrosine + 22 L-Threonine + 9 L-Cysteine + 44 L-Leucine + 9 L-Histidine + 31 L-Valine + 18 L-Proline + 36 L-Isoleucine  (cytoplasm)

3810. PAS c121 0002 M8 GLNG Golgi N linked glycosylation I sec Och1p complex (PAS_c121_0002_GLNG_Golgi_N_linked_glycosylation_I_sec_Och1p_complex)
   GDP-D-mannose + PAS_c121_0002_M8 → GDP + PAS_c121_0002_M8_GNG_G1  (Golgi)

3811. PAS c121 0002 M8 GLNG Golgi N linked glycosylation II sec MPOLI complex (PAS_c121_0002_GLNG_Golgi_N_linked_glycosylation_II_sec_MPOLI_complex)
   1.8 GDP-D-mannose + PAS_c121_0002_M8_GNG_G1 → 1.8 GDP + PAS_c121_0002_M8_GNG_G2  (Golgi)

3812. PAS c121 0002 M8 GLNG Golgi N linked glycosylation III sec MPoLII complex (PAS_c121_0002_GLNG_Golgi_N_linked_glycosylation_III_sec_MPoLII_complex)
   6 GDP-D-mannose + PAS_c121_0002_M8_GNG_G2 → 6 GDP + PAS_c121_0002_M8_GNG_G3  (Golgi)

3813. PAS c121 0002 M8 GLNG Golgi N linked glycosylation II sec Mnn2pA complex (PAS_c121_0002_GLNG_Golgi_N_linked_glycosylation_II_sec_Mnn2pA_complex)
   0.2 GDP-D-mannose + PAS_c121_0002_M8_GNG_G3 → 0.2 GDP + PAS_c121_0002_M8_GNG_G4  (Golgi)

3814. PAS_c121_0002_M8_GNG_G4 Mature (PAS_c121_0002_Mature)
   PAS_c121_0002_M8_GNG_G4 → PAS_c121_0002_M8_GNG_G4_mature  (Golgi)

3815. PAS c121 0002 M8 GLNG Golgi N linked glycosylation II sec Mnn2pB complex (PAS_c121_0002_GLNG_Golgi_N_linked_glycosylation_II_sec_Mnn2pB_complex)
   0.2 GDP-D-mannose + PAS_c121_0002_M8_GNG_G3 → 0.2 GDP + PAS_c121_0002_M8_GNG_G4  (Golgi)

3816. PAS c121 0002 M8 GLNG Golgi N linked glycosylation II sec Mnn2pC complex (PAS_c121_0002_GLNG_Golgi_N_linked_glycosylation_II_sec_Mnn2pC_complex)
   0.2 GDP-D-mannose + PAS_c121_0002_M8_GNG_G3 → 0.2 GDP + PAS_c121_0002_M8_GNG_G4  (Golgi)

3817. PAS chr1-1 0002 ERAD misfold sec Kar2p complex (PAS_chr1-1_0002_misfold_ERAD_sec_Kar2p_complex)
   22 ATP + 22 H2O + PAS_chr1-1_0002 → 22 ADP + 22 Phosphate + 22 H+ + PAS_chr1-1_0002_misf  (endoplasmic reticulum)

3818. PAS_chr1-1_0002_ERAD2B
   PAS_chr1-1_0002_misf → PAS_chr1-1_0002_misf_G1  (endoplasmic reticulum)

3819. PAS_chr1-1_0002_ER no real function3 (PAS_chr1-1_0002_ERAD3B)
   PAS_chr1-1_0002_misf_G1 → PAS_chr1-1_0002_misf_G2  (endoplasmic reticulum)

3820. PAS_chr1-1_0002_ER no real function4 (PAS_chr1-1_0002_ERAD4B)
   PAS_chr1-1_0002_misf_G2 → PAS_chr1-1_0002_misf_G3  (endoplasmic reticulum)

3821. PAS chr1-1 0002 GPImisfoldII (PAS_chr1-1_0002_ERAD5B)
   PAS_chr1-1_0002_misf_G3 → PAS_chr1-1_0002_misf_G4  (endoplasmic reticulum)

3822. PAS_chr1-1_0002_Survaliancecplx formation of misfoled protein_Yos9p_Hrd3p_Hrd1p_Usa1p_Der1p (PAS_chr1-1_0002_ERADL_sec_Ubc6p_Ubc7p_Yos9p_Hrd1p_Hrd3p_Der1p_Usa1p_complex)
   PAS_chr1-1_0002_misf_G4 → PAS_chr1-1_0002_misf_G5  (endoplasmic reticulum)

3823. PAS_chr1-1_0002_cycle_accumulation
   PAS_chr1-1_0002_misf → PAS_chr1-1_0002_misf2  (endoplasmic reticulum)

3824. PAS chr1-1 0002 cycle accumulation sec acc kar2p complex (PAS_chr1-1_0002_cycle_accumulation_sec_acc_Kar2p_complex)
   220 ATP + 220 H2O + PAS_chr1-1_0002_misf2 → 220 ADP + 220 Phosphate + 220 H+ + PAS_chr1-1_0002_misfolding_acc  (endoplasmic reticulum)

3825. PAS chr1-1 0002 ERAD sec Dsk2p Rad23p Uba1p complex (PAS_chr1-1_0002_ERAD7C_sec_Dsk2p_Rad23p_Uba1p_complex)
   PAS_chr1-1_0002_misf_G6 → PAS_chr1-1_0002_misfolding  (cytoplasm)

3826. PAS_chr1-1_0002_degradation_misfolding_c
   PAS_chr1-1_0002_misfolding → PAS_chr1-1_0002_subunit  (cytoplasm)

3827. r_PAS_chr1-1_0002_subunit_degradation
   1164 H2O + 1164 ATP + PAS_chr1-1_0002_subunit → 1164 H+ + 1164 Phosphate + 25 L-Glutamine + 62 L-Glutamate + 1164 ADP + 23 L-Methionine + 51 L-Serine + 87 L-Alanine + 53 L-Aspartate + 70 Glycine + 24 L-Asparagine + 35 L-Arginine + 14 L-Tryptophan + 39 L-Phenylalanine + 46 L-Lysine + 21 L-Tyrosine + 53 L-Threonine + 10 L-Cysteine + 86 L-Leucine + 15 L-Histidine + 80 L-Valine + 37 L-Proline + 66 L-Isoleucine  (cytoplasm)

3828. PAS_chr1-1_0002_COPII_TransM_ERGL1B_sec_Sec12p_Sar1p_Sec23p_Sec24p_Bet1p_Bos1p_complex Pre budding complex forming for soluble proteins (PAS_chr1-1_0002_COPII_TransM_ERGL1B_sec_Sec12p_Sar1p_Sec23p_Sec24p_Bet1p_Bos1p_complex)
   H2O + GTP + PAS_chr1-1_0002 → Phosphate + H+ + GDP + PAS_chr1-1_0002_COP_coated  (endoplasmic reticulum)

3829. PAS_chr1-1_0002_COPII_TransM_ERGL1B_sec_Sec12p_Sar1p_Shl23p_Lst1p_Bet1p_Bos1p_complex Pre budding complex forming for soluble proteins (PAS_chr1-1_0002_COPII_TransM_ERGL1B_sec_Sec12p_Sar1p_Shl23p_Lst1p_Bet1p_Bos1p_complex)
   H2O + GTP + PAS_chr1-1_0002 → Phosphate + H+ + GDP + PAS_chr1-1_0002_COP_coated  (endoplasmic reticulum)

3830. PAS_chr1-1_0002 Mature (PAS_chr1-1_0002_Mature)
   PAS_chr1-1_0002 → PAS_chr1-1_0002_mature  (Golgi)

3831. PAS_chr1-1_0009_degradation_misfolding_c
   PAS_chr1-1_0009_misfolding → PAS_chr1-1_0009_subunit  (cytoplasm)

3832. r_PAS_chr1-1_0009_subunit_degradation
   1894 H2O + 1894 ATP + PAS_chr1-1_0009_subunit → 1894 H+ + 1894 Phosphate + 49 L-Glutamine + 88 L-Glutamate + 1894 ADP + 26 L-Methionine + 167 L-Serine + 86 L-Alanine + 76 L-Aspartate + 81 Glycine + 77 L-Asparagine + 71 L-Arginine + 12 L-Tryptophan + 60 L-Phenylalanine + 84 L-Lysine + 58 L-Tyrosine + 75 L-Threonine + 9 L-Cysteine + 142 L-Leucine + 33 L-Histidine + 105 L-Valine + 64 L-Proline + 95 L-Isoleucine  (cytoplasm)

3833. PAS chr1-1 0009 M8 GLNG Golgi N linked glycosylation I sec Och1p complex (PAS_chr1-1_0009_GLNG_Golgi_N_linked_glycosylation_I_sec_Och1p_complex)
   2 GDP-D-mannose + PAS_chr1-1_0009_M8 → 2 GDP + PAS_chr1-1_0009_M8_GNG_G1  (Golgi)

3834. PAS chr1-1 0009 M8 GLNG Golgi N linked glycosylation II sec MPOLI complex (PAS_chr1-1_0009_GLNG_Golgi_N_linked_glycosylation_II_sec_MPOLI_complex)
   3.6 GDP-D-mannose + PAS_chr1-1_0009_M8_GNG_G1 → 3.6 GDP + PAS_chr1-1_0009_M8_GNG_G2  (Golgi)

3835. PAS chr1-1 0009 M8 GLNG Golgi N linked glycosylation III sec MPoLII complex (PAS_chr1-1_0009_GLNG_Golgi_N_linked_glycosylation_III_sec_MPoLII_complex)
   12 GDP-D-mannose + PAS_chr1-1_0009_M8_GNG_G2 → 12 GDP + PAS_chr1-1_0009_M8_GNG_G3  (Golgi)

3836. PAS chr1-1 0009 M8 GLNG Golgi N linked glycosylation II sec Mnn2pA complex (PAS_chr1-1_0009_GLNG_Golgi_N_linked_glycosylation_II_sec_Mnn2pA_complex)
   0.4 GDP-D-mannose + PAS_chr1-1_0009_M8_GNG_G3 → 0.4 GDP + PAS_chr1-1_0009_M8_GNG_G4  (Golgi)

3837. PAS_chr1-1_0009_M8_GNG_G4 Mature (PAS_chr1-1_0009_Mature)
   PAS_chr1-1_0009_M8_GNG_G4 → PAS_chr1-1_0009_M8_GNG_G4_mature  (Golgi)

3838. PAS chr1-1 0009 M8 GLNG Golgi N linked glycosylation II sec Mnn2pB complex (PAS_chr1-1_0009_GLNG_Golgi_N_linked_glycosylation_II_sec_Mnn2pB_complex)
   0.4 GDP-D-mannose + PAS_chr1-1_0009_M8_GNG_G3 → 0.4 GDP + PAS_chr1-1_0009_M8_GNG_G4  (Golgi)

3839. PAS chr1-1 0009 M8 GLNG Golgi N linked glycosylation II sec Mnn2pC complex (PAS_chr1-1_0009_GLNG_Golgi_N_linked_glycosylation_II_sec_Mnn2pC_complex)
   0.4 GDP-D-mannose + PAS_chr1-1_0009_M8_GNG_G3 → 0.4 GDP + PAS_chr1-1_0009_M8_GNG_G4  (Golgi)

3840. PAS chr1-1 0013 ERAD misfold sec Kar2p complex (PAS_chr1-1_0013_misfold_ERAD_sec_Kar2p_complex)
   14 ATP + 14 H2O + PAS_chr1-1_0013 → 14 ADP + 14 Phosphate + 14 H+ + PAS_chr1-1_0013_misf  (endoplasmic reticulum)

3841. PAS_chr1-1_0013_ERAD2B
   PAS_chr1-1_0013_misf → PAS_chr1-1_0013_misf_G1  (endoplasmic reticulum)

3842. PAS_chr1-1_0013_ER no real function3 (PAS_chr1-1_0013_ERAD3B)
   PAS_chr1-1_0013_misf_G1 → PAS_chr1-1_0013_misf_G2  (endoplasmic reticulum)

3843. PAS_chr1-1_0013_ER no real function4 (PAS_chr1-1_0013_ERAD4B)
   PAS_chr1-1_0013_misf_G2 → PAS_chr1-1_0013_misf_G3  (endoplasmic reticulum)

3844. PAS chr1-1 0013 GPImisfoldII (PAS_chr1-1_0013_ERAD5B)
   PAS_chr1-1_0013_misf_G3 → PAS_chr1-1_0013_misf_G4  (endoplasmic reticulum)

3845. PAS chr1-1 0013 sec Ubc6p Ubc7p Hrd1p Hrd3p Der1p complex (PAS_chr1-1_0013_ERADM_sec_Ubc6p_Ubc7p_Hrd1p_Hrd3p_Der1p_complex)
   PAS_chr1-1_0013_misf_G4 → PAS_chr1-1_0013_misf_G5  (endoplasmic reticulum)

3846. PAS_chr1-1_0013_ERADM2_sec_Ubc6p_Ubc7p_Doa10p_complex
   PAS_chr1-1_0013_misf_G4 → PAS_chr1-1_0013_misf_G5  (endoplasmic reticulum)

3847. PAS_chr1-1_0013_cycle_accumulation
   PAS_chr1-1_0013_misf → PAS_chr1-1_0013_misf2  (endoplasmic reticulum)

3848. PAS chr1-1 0013 cycle accumulation sec acc kar2p complex (PAS_chr1-1_0013_cycle_accumulation_sec_acc_Kar2p_complex)
   140 ATP + 140 H2O + PAS_chr1-1_0013_misf2 → 140 ADP + 140 Phosphate + 140 H+ + PAS_chr1-1_0013_misfolding_acc  (endoplasmic reticulum)

3849. PAS chr1-1 0013 ERAD sec Dsk2p Rad23p Uba1p complex (PAS_chr1-1_0013_ERAD7C_sec_Dsk2p_Rad23p_Uba1p_complex)
   PAS_chr1-1_0013_misf_G6 → PAS_chr1-1_0013_misfolding  (cytoplasm)

3850. PAS_chr1-1_0013_degradation_misfolding_c
   PAS_chr1-1_0013_misfolding → PAS_chr1-1_0013_subunit  (cytoplasm)

3851. r_PAS_chr1-1_0013_subunit_degradation
   677 H2O + 677 ATP + PAS_chr1-1_0013_subunit → 677 H+ + 677 Phosphate + 22 L-Glutamine + 21 L-Glutamate + 677 ADP + 11 L-Methionine + 34 L-Serine + 17 L-Alanine + 26 L-Aspartate + 33 Glycine + 25 L-Asparagine + 22 L-Arginine + 15 L-Tryptophan + 34 L-Phenylalanine + 32 L-Lysine + 24 L-Tyrosine + 22 L-Threonine + 6 L-Cysteine + 55 L-Leucine + 27 L-Histidine + 33 L-Valine + 20 L-Proline + 43 L-Isoleucine  (cytoplasm)

3852. PAS_chr1-1_0013_COPII_TransM_ERGL1B_sec_Sec12p_Sar1p_Sec23p_Sec24p_Bet1p_Bos1p_complex Pre budding complex forming for soluble proteins (PAS_chr1-1_0013_COPII_TransM_ERGL1B_sec_Sec12p_Sar1p_Sec23p_Sec24p_Bet1p_Bos1p_complex)
   H2O + GTP + PAS_chr1-1_0013 → Phosphate + H+ + GDP + PAS_chr1-1_0013_COP_coated  (endoplasmic reticulum)

3853. PAS_chr1-1_0013_COPII_TransM_ERGL1B_sec_Sec12p_Sar1p_Shl23p_Lst1p_Bet1p_Bos1p_complex Pre budding complex forming for soluble proteins (PAS_chr1-1_0013_COPII_TransM_ERGL1B_sec_Sec12p_Sar1p_Shl23p_Lst1p_Bet1p_Bos1p_complex)
   H2O + GTP + PAS_chr1-1_0013 → Phosphate + H+ + GDP + PAS_chr1-1_0013_COP_coated  (endoplasmic reticulum)

3854. PAS_chr1-1_0013 Mature (PAS_chr1-1_0013_Mature)
   PAS_chr1-1_0013 → PAS_chr1-1_0013_mature  (Golgi)